AGORA2 Escherichia coli KTE208: Glutamate metabolism
Organism: Escherichia coli KTE208
12 reactions and 26 genes.

1. D-Glutamate hydro-lyase (cyclizing)
   D-Glutamate <-> 5-Oxo-D-proline + Water  (cytosol)
   Genes: A15Q_RS09590

2. glutamate racemase, EC 5.1.1.3
   D-Glutamate <-> L-glutamate  (cytosol)
   Genes: 1181754.3.4671.peg

3. 4-aminobutyrate transaminase, EC 2.6.1.19
   4-Aminobutanoate + 2-Oxoglutarate <-> L-glutamate + Succinic semialdehyde  (cytosol)
   Genes: A15Q_RS16270 or A15Q_RS09320

4. L-Alanine Transaminase, EC 2.6.1.2
   2-Oxoglutarate + L-alanine <-> L-glutamate + Pyruvate  (cytosol)
   Genes: 1181754.3.2803.peg

5. ATP:L-glutamate 1-phosphotransferase
   ATP + L-glutamate + proton <-> ADP + L-Glutamyl 1-phosphate  (cytosol)
   Genes: WP_000111269.1 or A15Q_RS07915

6. Glutamine Synthetase, EC 6.3.1.2
   ATP + L-glutamate + Ammonium -> ADP + L-glutamine + proton + hydrogenphosphate  (cytosol)
   Genes: 1181754.3.4564_18.peg

7. glutaminase, EC 1.4.1.13, 1.4.7.1, 3.5.1.2, 3.5.1.38, 4.3.3.6, 6.3.4.2, 6.3.5.2, 6.3.5.4, 6.3.5.5
   L-glutamine + Water -> L-glutamate + Ammonium  (cytosol)
   Genes: 1181754.3.1929.peg or 1181754.3.711.peg

8. Glutamate Decarboxylase, EC 4.1.1.15
   L-glutamate + proton -> 4-Aminobutanoate + Carbon dioxide  (cytosol)
   Genes: (A15Q_RS04480 or A15Q_RS04475) or (WP_000978649.1 or A15Q_RS07630 or WP_000671170.1 or WP_001295380.1)

9. L-Glutamate:NADP+ oxidoreductase (transaminating), EC 1.4.1.13
   2 L-glutamate + Nicotinamide adenine dinucleotide phosphate <-> 2-Oxoglutarate + L-glutamine + proton + Nicotinamide adenine dinucleotide phosphate - reduced  (cytosol)
   Genes: A15Q_RS06035 and (A15Q_RS09530 or A15Q_RS06030)

10. glutamate synthase (NADH2), EC 1.4.1.13
   2-Oxoglutarate + L-glutamine + proton + Nicotinamide adenine dinucleotide - reduced -> 2 L-glutamate + Nicotinamide adenine dinucleotide  (cytosol)
   Genes: 1181754.3.2956_2.peg or 1181754.3.2957_2.peg or 1181754.3.3111_2.peg or 1181754.3.3411_2.peg or 1181754.3.3871_1.peg or 1181754.3.3872_2.peg

11. 1-pyrroline-5-carboxylate dehydrogenase, EC 1.5.1.12
   1-Pyrroline-5-carboxylate + 2 Water + Nicotinamide adenine dinucleotide -> L-glutamate + proton + Nicotinamide adenine dinucleotide - reduced  (cytosol)
   Genes: A15Q_RS17900

12. 1-pyrroline-5-carboxylate dehydrogenase, EC 1.5.1.12
   L-Glutamate 5-semialdehyde + Water + Nicotinamide adenine dinucleotide -> L-glutamate + 2 proton + Nicotinamide adenine dinucleotide - reduced  (cytosol)
   Genes: A15Q_RS17900

Genes: A15Q_RS16270, A15Q_RS09320, 1181754.3.2803.peg, WP_000111269.1, A15Q_RS07915, 1181754.3.4564_18.peg, A15Q_RS04480, A15Q_RS04475, WP_000978649.1, A15Q_RS07630, WP_000671170.1, WP_001295380.1, A15Q_RS09590, 1181754.3.1929.peg, 1181754.3.711.peg, A15Q_RS06035, A15Q_RS09530, A15Q_RS06030, 1181754.3.4671.peg, 1181754.3.2956_2.peg, 1181754.3.2957_2.peg, 1181754.3.3111_2.peg, 1181754.3.3411_2.peg, 1181754.3.3871_1.peg, 1181754.3.3872_2.peg, A15Q_RS17900